Pathway: Carbon fixation in photosynthetic organisms - Endosymbiont of Sipalinus gigas
KEGG pathway eof00710
Organism: Endosymbiont of Sipalinus gigas (Prokaryotes > Bacteria > other Gammaproteobacteria > Nardonella)
Derived from the reference map by orthology, which does not show that the pathway is active here.
Only part of this genome's gene assignments is listed here.
Class: Metabolism > Energy metabolism

Reactions:
D-Glyceraldehyde 3-phosphate <=> Glycerone phosphate (R01015, EC 5.3.1.1). Catalysed by triosephosphate isomerase (TIM): tpiA (NARSGI1_01880).
D-Fructose 6-phosphate + D-Glyceraldehyde 3-phosphate <=> D-Erythrose 4-phosphate + D-Xylulose 5-phosphate (R01067, EC 2.2.1.1). Catalysed by transketolase: tktA (NARSGI1_02170).
Sedoheptulose 7-phosphate + D-Glyceraldehyde 3-phosphate <=> D-Ribose 5-phosphate + D-Xylulose 5-phosphate (R01641, EC 2.2.1.1). Catalysed by transketolase: tktA.
